Arginine and proline metabolism - Paenarthrobacter sp. R1
KEGG pathway phrz00330
Organism: Paenarthrobacter sp. R1 (Prokaryotes > Bacteria > Actinomycetota > Paenarthrobacter)
Derived from the reference map by orthology, which does not show that the pathway is active here.
Only part of this genome's gene assignments is listed here.
Class: Metabolism > Amino acid metabolism

Proline biosynthesis, glutamate => proline (module M00015, complete in this genome)
1. L-Glutamate => L-Glutamyl 5-phosphate. ATP + L-Glutamate <=> ADP + L-Glutamyl 5-phosphate (R00239, EC 2.7.2.11). Catalysed by glutamate 5-kinase: proB (QN084_00545).
2. L-Glutamyl 5-phosphate => L-Glutamate 5-semialdehyde. L-Glutamate 5-semialdehyde + Orthophosphate + NADP+ <=> L-Glutamyl 5-phosphate + NADPH + H+ (R03313, EC 1.2.1.41). Catalysed by glutamate-5-semialdehyde dehydrogenase: QN084_00540.
3. L-Glutamate 5-semialdehyde <=> (S)-1-Pyrroline-5-carboxylate. L-Glutamate 5-semialdehyde <=> (S)-1-Pyrroline-5-carboxylate + H2O (R03314). Non-enzymatic.
4. (S)-1-Pyrroline-5-carboxylate <=> L-Proline. L-Proline + NADP+ <=> (S)-1-Pyrroline-5-carboxylate + NADPH + H+ (R01251, EC 1.5.1.2). Catalysed by pyrroline-5-carboxylate reductase: proC (QN084_06030).

Proline degradation, proline => glutamate (module M00970, complete in this genome)
1. L-Proline => (S)-1-Pyrroline-5-carboxylate. L-Proline + Quinone <=> (S)-1-Pyrroline-5-carboxylate + Hydroquinone (R01253, EC 1.5.5.2). Catalysed by RHH-type transcriptional regulator, proline utilization regulon repressor / proline dehydrogenase / delta 1-pyrroline-5-carboxylate dehydrogenase: QN084_14600.
2. (S)-1-Pyrroline-5-carboxylate <=> L-Glutamate 5-semialdehyde. L-Glutamate 5-semialdehyde <=> (S)-1-Pyrroline-5-carboxylate + H2O (R03314). Non-enzymatic.
3. L-Glutamate 5-semialdehyde => L-Glutamate. L-Glutamate 5-semialdehyde + NADP+ + H2O <=> L-Glutamate + NADPH + H+ (R13148, EC 1.2.1.88). Catalysed by RHH-type transcriptional regulator, proline utilization regulon repressor / proline dehydrogenase / delta 1-pyrroline-5-carboxylate dehydrogenase: QN084_14600.

Further reactions
- (S)-1-Pyrroline-5-carboxylate <=> L-Proline. L-Proline + NAD+ <=> (S)-1-Pyrroline-5-carboxylate + NADH + H+ (R01248, EC 1.5.1.2). Catalysed by pyrroline-5-carboxylate reductase: proC.
- 4-Guanidinobutanamide => 4-Guanidinobutanoate. 4-Guanidinobutanamide + H2O <=> 4-Guanidinobutanoate + Ammonia (R03180, EC 3.5.1.4). Catalysed by amidase: QN084_11195.
- Agmatine => N-Carbamoylputrescine. Agmatine + H2O <=> N-Carbamoylputrescine + Ammonia (R01416, EC 3.5.3.12). Catalysed by agmatine deiminase: QN084_16230.
- N-Carbamoylputrescine => Putrescine. N-Carbamoylputrescine + H2O <=> Putrescine + CO2 + Ammonia (R01152, EC 3.5.1.53). Catalysed by N-carbamoylputrescine amidase: QN084_16235.
- Putrescine => 4-Aminobutyraldehyde. Putrescine + Oxygen + H2O <=> 4-Aminobutyraldehyde + Ammonia + Hydrogen peroxide (R01151, EC 1.4.3.10). Catalysed by putrescine oxidase: QN084_11015.
- Creatine => Urea + Sarcosine. Creatine + H2O <=> Sarcosine + Urea (R01566, EC 3.5.3.3). Catalysed by creatinase: QN084_08750.
- Creatinine => N-Methylhydantoin. Creatinine + H2O <=> N-Methylhydantoin + Ammonia (R02922, EC 3.5.4.21). Catalysed by cytosine/creatinine deaminase: QN084_17105.
- N-Methylhydantoin <=> N-Carbamoylsarcosine. ATP + N-Methylhydantoin + 2 H2O <=> ADP + Orthophosphate + N-Carbamoylsarcosine (R03187, EC 3.5.2.14). Catalysed by N-methylhydantoinase A: QN084_20410, QN084_21180; N-methylhydantoinase B: QN084_20405.
- N-Carbamoylsarcosine => Sarcosine. N-Carbamoylsarcosine + H2O <=> Sarcosine + CO2 + Ammonia (R01563, EC 3.5.1.59). Catalysed by N-carbamoylsarcosine amidase: QN084_07795.
- L-Glutamate 5-semialdehyde => L-Glutamate. L-Glutamate 5-semialdehyde + NAD+ + H2O <=> L-Glutamate + NADH + H+ (R00245, EC 1.2.1.88). Catalysed by RHH-type transcriptional regulator, proline utilization regulon repressor / proline dehydrogenase / delta 1-pyrroline-5-carboxylate dehydrogenase: QN084_14600.
- (S)-1-Pyrroline-5-carboxylate => L-Glutamate. (S)-1-Pyrroline-5-carboxylate + NAD+ + 2 H2O <=> L-Glutamate + NADH + H+ (R00707, EC 1.2.1.88). Catalysed by RHH-type transcriptional regulator, proline utilization regulon repressor / proline dehydrogenase / delta 1-pyrroline-5-carboxylate dehydrogenase: QN084_14600.
- L-1-Pyrroline-3-hydroxy-5-carboxylate => Hydroxyproline. Hydroxyproline + NAD+ <=> L-1-Pyrroline-3-hydroxy-5-carboxylate + NADH + H+ (R03291, EC 1.5.1.2). Catalysed by pyrroline-5-carboxylate reductase: proC.
- L-1-Pyrroline-3-hydroxy-5-carboxylate => Hydroxyproline. Hydroxyproline + NADP+ <=> L-1-Pyrroline-3-hydroxy-5-carboxylate + NADPH + H+ (R03293, EC 1.5.1.2). Catalysed by pyrroline-5-carboxylate reductase: proC.
- L-4-Hydroxyglutamate semialdehyde => L-erythro-4-Hydroxyglutamate. L-erythro-4-Hydroxyglutamate + NADH + H+ <=> L-4-Hydroxyglutamate semialdehyde + NAD+ + H2O (R05051, EC 1.2.1.88). Catalysed by RHH-type transcriptional regulator, proline utilization regulon repressor / proline dehydrogenase / delta 1-pyrroline-5-carboxylate dehydrogenase: QN084_14600.
- L-erythro-4-Hydroxyglutamate => (4R)-4-Hydroxy-2-oxoglutarate. L-erythro-4-Hydroxyglutamate + 2-Oxoglutarate <=> (4R)-4-Hydroxy-2-oxoglutarate + L-Glutamate (R05052, EC 2.6.1.1). Catalysed by aspartate aminotransferase: QN084_04740, QN084_09215, QN084_19040.
- L-1-Pyrroline-3-hydroxy-5-carboxylate => L-erythro-4-Hydroxyglutamate. L-1-Pyrroline-3-hydroxy-5-carboxylate + NAD+ + 2 H2O <=> L-erythro-4-Hydroxyglutamate + NADH + H+ (R04444, EC 1.2.1.88). Catalysed by RHH-type transcriptional regulator, proline utilization regulon repressor / proline dehydrogenase / delta 1-pyrroline-5-carboxylate dehydrogenase: QN084_14600.
- L-1-Pyrroline-3-hydroxy-5-carboxylate => L-erythro-4-Hydroxyglutamate. L-1-Pyrroline-3-hydroxy-5-carboxylate + NADP+ + 2 H2O <=> L-erythro-4-Hydroxyglutamate + NADPH + H+ (R04445, EC 1.2.1.88). Catalysed by RHH-type transcriptional regulator, proline utilization regulon repressor / proline dehydrogenase / delta 1-pyrroline-5-carboxylate dehydrogenase: QN084_14600.

Other genes on the map
- speB (QN084_16900): (GenBank) agmatinase [K25365; EC 3.5.3.7, 3.5.3.10]

Modules complete in this genome
- Proline biosynthesis, glutamate => proline (M00015)
- Proline degradation, proline => glutamate (M00970)
